Pathway: Carbon metabolism - Thermoclostridium stercorarium subsp. stercorarium DSM 8532
KEGG pathway css01200
Organism: Thermoclostridium stercorarium subsp. stercorarium DSM 8532 (Prokaryotes > Bacteria > Clostridia > Thermoclostridium)
Projected from a reference pathway through KEGG orthologs, so not all of it need apply to this organism.
Class: Pathway map

Carbon metabolism is the most basic aspect of life. This map presents an overall view of central carbon metabolism, where the number of carbons is shown for each compound denoted by a circle, excluding a cofactor (CoA, CoM, THF, or THMPT) that is replaced by an asterisk. The map contains carbon utilization pathways of glycolysis (map00010), pentose phosphate pathway (map00030), and citrate cycle (map00020), and six known carbon fixation pathways (map00710 and map00720) as well as some pathways of methane metabolism (map00680). The six carbon fixation pathways are: (1) reductive pentose phosphate cycle (Calvin cycle) in plants and cyanobacteria that perform oxygenic photosynthesis, (2) reductive citrate cycle in photosynthetic green sulfur bacteria and some chemolithoautotrophs, (3) 3-hydroxypropionate bi-cycle in photosynthetic green nonsulfur bacteria, two variants of 4-hydroxybutyrate pathways in Crenarchaeota called (4) hydroxypropionate-hydroxybutyrate cycle and (5) dicarboxylate-hydroxybutyrate cycle, and (6) reductive acetyl-CoA pathway in methanogenic bacteria.

Glycolysis (Embden-Meyerhof pathway), glucose => pyruvate (module M00001, complete in this genome)
1) alpha-D-Glucose => alpha-D-Glucose 6-phosphate. ATP + alpha-D-Glucose <=> ADP + alpha-D-Glucose 6-phosphate (R01786, EC 2.7.1.2). Catalysed by glucokinase: glcK (Cst_c02940).
2) alpha-D-Glucose 6-phosphate <=> D-Fructose 6-phosphate (R13199, EC 5.3.1.9). Catalysed by glucose-6-phosphate isomerase: pgiB (Cst_c11030).
3) D-Fructose 6-phosphate => D-Fructose 1,6-bisphosphate. ATP + D-Fructose 6-phosphate <=> ADP + D-Fructose 1,6-bisphosphate (R00756, EC 2.7.1.11). Catalysed by 6-phosphofructokinase 1: pfkA (Cst_c14890); ATP-dependent phosphofructokinase / diphosphate-dependent phosphofructokinase: pfp (Cst_c06730), pfkA2 (Cst_c21270).
4) D-Fructose 1,6-bisphosphate <=> Glycerone phosphate + D-Glyceraldehyde 3-phosphate (R01068, EC 4.1.2.13). Catalysed by fructose-bisphosphate aldolase, class II: fba (Cst_c09680).
5) Glycerone phosphate <=> D-Glyceraldehyde 3-phosphate. D-Glyceraldehyde 3-phosphate <=> Glycerone phosphate (R01015, EC 5.3.1.1). Catalysed by triosephosphate isomerase (TIM): tpiA (Cst_c20790).
6) D-Glyceraldehyde 3-phosphate <=> 3-Phospho-D-glyceroyl phosphate. D-Glyceraldehyde 3-phosphate + Orthophosphate + NAD+ <=> 3-Phospho-D-glyceroyl phosphate + NADH + H+ (R01061, EC 1.2.1.12). Catalysed by glyceraldehyde 3-phosphate dehydrogenase (phosphorylating): gapA (Cst_c20810).
7) 3-Phospho-D-glyceroyl phosphate <=> 3-Phospho-D-glycerate. ATP + 3-Phospho-D-glycerate <=> ADP + 3-Phospho-D-glyceroyl phosphate (R01512, EC 2.7.2.3). Catalysed by phosphoglycerate kinase: pgk (Cst_c20800).
8) 3-Phospho-D-glycerate <=> 2-Phospho-D-glycerate. 2-Phospho-D-glycerate <=> 3-Phospho-D-glycerate (R01518, EC 5.4.2.11, 5.4.2.12). Catalysed by 2,3-bisphosphoglycerate-dependent phosphoglycerate mutase: Cst_c04410; 2,3-bisphosphoglycerate-independent phosphoglycerate mutase: gpmI (Cst_c20780); 2,3-bisphosphoglycerate-independent phosphoglycerate mutase: apgM (Cst_c06320).
9) 2-Phospho-D-glycerate <=> Phosphoenolpyruvate. 2-Phospho-D-glycerate <=> Phosphoenolpyruvate + H2O (R00658, EC 4.2.1.11). Catalysed by enolase 1/2/3: eno (Cst_c21490).
10) Phosphoenolpyruvate => Pyruvate. ATP + Pyruvate <=> ADP + Phosphoenolpyruvate (R00200, EC 2.7.1.40). Catalysed by pyruvate kinase: pyk (Cst_c23300).

Glycine cleavage system (module M00621, complete in this genome)
1) Glycine + Lipoylprotein <=> [Protein]-S8-aminomethyldihydrolipoyllysine + CO2 (R03425, EC 1.4.4.2). Catalysed by glycine cleavage system P protein (glycine dehydrogenase) subunit 1: gcvPA (Cst_c09860); glycine cleavage system P protein (glycine dehydrogenase) subunit 2: gcvPB (Cst_c09870).
2) [Protein]-S8-aminomethyldihydrolipoyllysine + Tetrahydrofolate <=> Dihydrolipoylprotein + 5,10-Methylenetetrahydrofolate + Ammonia (R04125, EC 2.1.2.10). Catalysed by glycine cleavage system T protein (aminomethyltransferase): gcvT (Cst_c09840).
3) Dihydrolipoylprotein => Lipoylprotein. Dihydrolipoylprotein + NAD+ <=> Lipoylprotein + NADH + H+ (R03815, EC 1.8.1.4). Catalysed by dihydrolipoyl dehydrogenase: lpdA (Cst_c08640).
4) From the substrate of step 2: Glycine + Tetrahydrofolate => Ammonia + 5,10-Methylenetetrahydrofolate. Glycine + Tetrahydrofolate + NAD+ <=> 5,10-Methylenetetrahydrofolate + Ammonia + CO2 + NADH + H+ (R01221, EC 1.4.1.27). Catalysed by glycine cleavage system P protein (glycine dehydrogenase) subunit 1: gcvPA; glycine cleavage system P protein (glycine dehydrogenase) subunit 2: gcvPB; dihydrolipoyl dehydrogenase: lpdA; glycine cleavage system T protein (aminomethyltransferase): gcvT; glycine cleavage system H protein: gcvH (Cst_c09850).

Citrate cycle, first carbon oxidation, oxaloacetate => 2-oxoglutarate (module M00010, complete in this genome)
1) Oxaloacetate + Acetyl-CoA <=> Citrate. Citrate + CoA <=> Acetyl-CoA + H2O + Oxaloacetate (R00351, EC 2.3.3.1, 2.3.3.5). Catalysed by citrate synthase: prpC (Cst_c11420), gltA (Cst_c23530).
2) Citrate => Isocitrate. Citrate <=> cis-Aconitate + H2O (R01325, EC 4.2.1.3). Catalysed by aconitate hydratase: leuC1 (Cst_c07680). Then: Isocitrate <=> cis-Aconitate + H2O (R01900, EC 4.2.1.3). Catalysed by aconitate hydratase: leuC1. Alternatively: Citrate <=> Isocitrate (R01324, EC 4.2.1.3). Catalysed by aconitate hydratase: leuC1.
3) Isocitrate => 2-Oxoglutarate. Isocitrate + NADP+ <=> Oxalosuccinate + NADPH + H+ (R01899, EC 1.1.1.42). Catalysed by isocitrate dehydrogenase: icd (Cst_c07690). Then: Oxalosuccinate <=> 2-Oxoglutarate + CO2 (R00268, EC 1.1.1.42). Catalysed by isocitrate dehydrogenase: icd. Alternatively: Isocitrate + NADP+ <=> 2-Oxoglutarate + CO2 + NADPH + H+ (R00267, EC 1.1.1.42). Catalysed by isocitrate dehydrogenase: icd.

Pyruvate oxidation, pyruvate => acetyl-CoA (module M00307, complete in this genome)
1) Pyruvate + Thiamin diphosphate => 2-(alpha-Hydroxyethyl)thiamine diphosphate. Reaction R00014. No gene is listed for this step.
2) 2-(alpha-Hydroxyethyl)thiamine diphosphate + Enzyme N6-(lipoyl)lysine => [Dihydrolipoyllysine-residue acetyltransferase] S-acetyldihydrolipoyllysine + Thiamin diphosphate. Reaction R03270. No gene is listed for this step.
3) [Dihydrolipoyllysine-residue acetyltransferase] S-acetyldihydrolipoyllysine => Acetyl-CoA + Enzyme N6-(dihydrolipoyl)lysine. Acetyl-CoA + Enzyme N6-(dihydrolipoyl)lysine <=> CoA + [Dihydrolipoyllysine-residue acetyltransferase] S-acetyldihydrolipoyllysine (R02569, EC 2.3.1.12). Catalysed by pyruvate dehydrogenase E2 component (dihydrolipoyllysine-residue acetyltransferase): acoC (Cst_c08630).
Alternative to steps 1-3: Pyruvate => Acetyl-CoA. Pyruvate + CoA + NAD+ <=> Acetyl-CoA + CO2 + NADH + H+ (R00209, EC 1.2.1.104). Catalysed by dihydrolipoyl dehydrogenase: lpdA; pyruvate dehydrogenase E2 component (dihydrolipoyllysine-residue acetyltransferase): acoC. Alternatively: 2 Reduced ferredoxin + Acetyl-CoA + CO2 + 2 H+ <=> 2 Oxidized ferredoxin + Pyruvate + CoA (R01196, EC 1.2.7.1, 1.2.7.11). Catalysed by 2-oxoglutarate/2-oxoacid ferredoxin oxidoreductase subunit alpha: vorB (Cst_c12450); 2-oxoglutarate/2-oxoacid ferredoxin oxidoreductase subunit beta: vorA (Cst_c12460); pyruvate-ferredoxin/flavodoxin oxidoreductase: nifJ1 (Cst_c06770), nifJ2 (Cst_c14530). Alternatively: Pyruvate + CoA + Oxidized flavodoxin <=> Acetyl-CoA + CO2 + Reduced flavodoxin (R10866, EC 1.2.8.1). Catalysed by pyruvate-ferredoxin/flavodoxin oxidoreductase: nifJ1, nifJ2.
4) Enzyme N6-(dihydrolipoyl)lysine => Enzyme N6-(lipoyl)lysine. Enzyme N6-(dihydrolipoyl)lysine + NAD+ <=> Enzyme N6-(lipoyl)lysine + NADH + H+ (R07618, EC 1.8.1.4). Catalysed by dihydrolipoyl dehydrogenase: lpdA.

Cysteine biosynthesis, serine => cysteine (module M00021, complete in this genome)
1) L-Serine => O-Acetyl-L-serine. L-Serine + Acetyl-CoA <=> O-Acetyl-L-serine + CoA (R00586, EC 2.3.1.30). Catalysed by serine O-acetyltransferase: cysE (Cst_c02640).
2) O-Acetyl-L-serine + Hydrogen sulfide => L-Cysteine. O-Acetyl-L-serine + Hydrogen sulfide <=> L-Cysteine + Acetate (R00897, EC 2.5.1.47). Catalysed by cysteine synthase: cysK (Cst_c19740).

Phosphate acetyltransferase-acetate kinase pathway, acetyl-CoA => acetate (module M00579, complete in this genome)
1) Acetyl-CoA <=> Acetyl phosphate. Acetyl-CoA + Orthophosphate <=> CoA + Acetyl phosphate (R00230, EC 2.3.1.8). Catalysed by phosphate acetyltransferase: pta (Cst_c12840).
2) Acetyl phosphate <=> Acetate. ATP + Acetate <=> ADP + Acetyl phosphate (R00315, EC 2.7.2.1). Catalysed by acetate kinase: ackA (Cst_c12850).

Pentose phosphate pathway (Pentose phosphate cycle) (module M00004, partly present)
1) beta-D-Glucose 6-phosphate => D-Glucono-1,5-lactone 6-phosphate. beta-D-Glucose 6-phosphate + NADP+ <=> D-Glucono-1,5-lactone 6-phosphate + NADPH + H+ (R02736, EC 1.1.1.363, 1.1.1.49). Catalysed by glucose-6-phosphate 1-dehydrogenase: zwf (Cst_c12340). Alternatively: beta-D-Glucose 6-phosphate + NAD+ <=> D-Glucono-1,5-lactone 6-phosphate + NADH + H+ (R10907, EC 1.1.1.363). Catalysed by glucose-6-phosphate 1-dehydrogenase: zwf.
2) D-Glucono-1,5-lactone 6-phosphate => 6-Phospho-D-gluconate. Reaction R02035. No gene is listed for this step.
3) 6-Phospho-D-gluconate => D-Ribulose 5-phosphate. 6-Phospho-D-gluconate + NADP+ <=> D-Ribulose 5-phosphate + CO2 + NADPH + H+ (R01528, EC 1.1.1.44). Catalysed by 6-phosphogluconate dehydrogenase: gnd (Cst_c25260). Alternatively: 6-Phospho-D-gluconate + NAD+ <=> D-Ribulose 5-phosphate + CO2 + NADH + H+ (R10221, EC 1.1.1.343). Catalysed by 6-phosphogluconate dehydrogenase: gnd.
4) D-Ribulose 5-phosphate <=> D-Xylulose 5-phosphate (R01529, EC 5.1.3.1). Catalysed by ribulose-phosphate 3-epimerase: rpe (Cst_c20610).
5) From the product of step 3: D-Ribulose 5-phosphate <=> D-Ribose 5-phosphate. D-Ribose 5-phosphate <=> D-Ribulose 5-phosphate (R01056, EC 5.3.1.6). Catalysed by ribose 5-phosphate isomerase B: Cst_c25640.
6) D-Ribose 5-phosphate + D-Xylulose 5-phosphate <=> Sedoheptulose 7-phosphate + D-Glyceraldehyde 3-phosphate. Sedoheptulose 7-phosphate + D-Glyceraldehyde 3-phosphate <=> D-Ribose 5-phosphate + D-Xylulose 5-phosphate (R01641, EC 2.2.1.1). Catalysed by transketolase: Cst_c10580, Cst_c10590, Cst_c22800, Cst_c22810.
7) Sedoheptulose 7-phosphate + D-Glyceraldehyde 3-phosphate <=> D-Erythrose 4-phosphate + D-Fructose 6-phosphate. Reaction R08575. No gene is listed for this step.
8) D-Erythrose 4-phosphate + D-Xylulose 5-phosphate <=> D-Fructose 6-phosphate + D-Glyceraldehyde 3-phosphate. D-Fructose 6-phosphate + D-Glyceraldehyde 3-phosphate <=> D-Erythrose 4-phosphate + D-Xylulose 5-phosphate (R01067, EC 2.2.1.1). Catalysed by transketolase: Cst_c10580, Cst_c10590, Cst_c22800, Cst_c22810.
9) D-Fructose 6-phosphate <=> alpha-D-Glucose 6-phosphate. Reaction R13199 (pgiB), as in step 2 of module M00001.
10) alpha-D-Glucose 6-phosphate <=> beta-D-Glucose 6-phosphate (R02739, EC 5.3.1.9). Catalysed by glucose-6-phosphate isomerase: pgiB.

Semi-phosphorylative Entner-Doudoroff pathway, gluconate => glycerate-3P (module M00308, partly present)
1) D-Gluconic acid => 2-Dehydro-3-deoxy-D-gluconate. Reaction R01538. No gene is listed for this step.
2) 2-Dehydro-3-deoxy-D-gluconate => 2-Dehydro-3-deoxy-6-phospho-D-gluconate. ATP + 2-Dehydro-3-deoxy-D-gluconate <=> ADP + 2-Dehydro-3-deoxy-6-phospho-D-gluconate (R01541, EC 2.7.1.45). Catalysed by 2-dehydro-3-deoxygluconokinase: Cst_c08190, kdgK (Cst_c25270).
3) 2-Dehydro-3-deoxy-6-phospho-D-gluconate <=> D-Glyceraldehyde 3-phosphate + Pyruvate (R05605, EC 4.1.2.14). Catalysed by 2-dehydro-3-deoxyphosphogluconate aldolase / (4S)-4-hydroxy-2-oxoglutarate aldolase: kdgA (Cst_c08180).
4) D-Glyceraldehyde 3-phosphate <=> 3-Phospho-D-glyceroyl phosphate. Reaction R01061 (gapA), as in step 6 of module M00001.
5) 3-Phospho-D-glyceroyl phosphate <=> 3-Phospho-D-glycerate. Reaction R01512 (pgk), as in step 7 of module M00001.

Serine biosynthesis, glycerate-3P => serine (module M00020, partly present)
1) 3-Phospho-D-glycerate => 3-Phosphonooxypyruvate. 3-Phospho-D-glycerate + NAD+ <=> 3-Phosphonooxypyruvate + NADH + H+ (R01513, EC 1.1.1.95). Catalysed by D-3-phosphoglycerate dehydrogenase / 2-oxoglutarate reductase: serA (Cst_c11480).
2) 3-Phosphonooxypyruvate => O-Phospho-L-serine. O-Phospho-L-serine + 2-Oxoglutarate <=> 3-Phosphonooxypyruvate + L-Glutamate (R04173, EC 2.6.1.52). Catalysed by phosphoserine aminotransferase: serC (Cst_c05090).
3) O-Phospho-L-serine => L-Serine. Reaction R00582. No gene is listed for this step.

Further reactions
Fumarate <=> (S)-Malate. (S)-Malate <=> Fumarate + H2O (R01082, EC 4.2.1.2). Catalysed by fumarate hydratase subunit alpha: Cst_c11620; fumarate hydratase subunit beta: Cst_c12420.
D-Erythrose 4-phosphate + Glycerone phosphate => Sedoheptulose 1,7-bisphosphate. Sedoheptulose 1,7-bisphosphate <=> Glycerone phosphate + D-Erythrose 4-phosphate (R01829, EC 4.1.2.13). Catalysed by fructose-bisphosphate aldolase, class II: fba.
Pyruvate => Phosphoenolpyruvate. ATP + Pyruvate + Orthophosphate <=> AMP + Phosphoenolpyruvate + Diphosphate (R00206, EC 2.7.9.1). Catalysed by pyruvate, orthophosphate dikinase: ppdK (Cst_c20210).
Succinyl-CoA <=> 2-Oxoglutarate. 2 Reduced ferredoxin + Succinyl-CoA + CO2 + 2 H+ <=> 2 Oxidized ferredoxin + 2-Oxoglutarate + CoA (R01197, EC 1.2.7.11, 1.2.7.3). Catalysed by 2-oxoglutarate/2-oxoacid ferredoxin oxidoreductase subunit alpha: vorB; 2-oxoglutarate/2-oxoacid ferredoxin oxidoreductase subunit beta: vorA; 2-oxoglutarate ferredoxin oxidoreductase subunit delta: Cst_c12440; 2-oxoglutarate ferredoxin oxidoreductase subunit gamma: korC (Cst_c12470).
Glycine => L-Serine. 5,10-Methylenetetrahydrofolate + Glycine + H2O <=> Tetrahydrofolate + L-Serine (R00945, EC 2.1.2.1). Catalysed by glycine hydroxymethyltransferase: glyA (Cst_c07730).
Hydroxypyruvate => D-Glycerate. D-Glycerate + NAD+ <=> Hydroxypyruvate + NADH + H+ (R01388, EC 1.1.1.29). Catalysed by glycerate dehydrogenase: hprA (Cst_c03250).
(S)-Malate <=> Pyruvate. (S)-Malate + NAD+ <=> Pyruvate + CO2 + NADH + H+ (R00214, EC 1.1.1.38). Catalysed by malate dehydrogenase (oxaloacetate-decarboxylating): Cst_c27250.
CO2 <=> CO. CO + H2O + 2 Oxidized ferredoxin <=> CO2 + 2 Reduced ferredoxin + 2 H+ (R07157, EC 1.2.7.4). Catalysed by anaerobic carbon-monoxide dehydrogenase catalytic subunit: cooS1 (Cst_c19650).
Formate + Tetrahydrofolate => 10-Formyltetrahydrofolate. Tetrahydrofolate + Formate + ATP <=> ADP + Orthophosphate + 10-Formyltetrahydrofolate (R00943, EC 6.3.4.3). Catalysed by formate--tetrahydrofolate ligase: fhs (Cst_c01120).
10-Formyltetrahydrofolate => 5,10-Methenyltetrahydrofolate. 5,10-Methenyltetrahydrofolate + H2O <=> 10-Formyltetrahydrofolate + H+ (R01655, EC 3.5.4.9). Catalysed by methylenetetrahydrofolate dehydrogenase (NADP+) / methenyltetrahydrofolate cyclohydrolase: folD (Cst_c14650).
5,10-Methenyltetrahydrofolate => 5,10-Methylenetetrahydrofolate. 5,10-Methylenetetrahydrofolate + NADP+ <=> 5,10-Methenyltetrahydrofolate + NADPH (R01220, EC 1.5.1.5). Catalysed by methylenetetrahydrofolate dehydrogenase (NADP+) / methenyltetrahydrofolate cyclohydrolase: folD.
D-Ribose 5-phosphate <=> 5-Phospho-alpha-D-ribose 1-diphosphate. ATP + D-Ribose 5-phosphate <=> AMP + 5-Phospho-alpha-D-ribose 1-diphosphate (R01049, EC 2.7.6.1). Catalysed by ribose-phosphate pyrophosphokinase: prs (Cst_c14020), prsA (Cst_c25000).
2-Oxoglutarate => Succinyl-CoA. 2-Oxoglutarate + CoA + NAD+ <=> Succinyl-CoA + CO2 + NADH + H+ (R08549, EC 1.2.1.105). Catalysed by dihydrolipoyl dehydrogenase: lpdA.
alpha-D-Glucose 6-phosphate <=> beta-D-Fructose 6-phosphate (R02740, EC 5.3.1.9). Catalysed by glucose-6-phosphate isomerase: pgiB.

Modules complete in this genome
Cysteine biosynthesis, serine => cysteine (M00021)
Citrate cycle, first carbon oxidation, oxaloacetate => 2-oxoglutarate (M00010)
Glycolysis, core module involving three-carbon compounds (M00002)
PRPP biosynthesis, ribose-5P => PRPP (M00005)
Glycolysis (Embden-Meyerhof pathway), glucose => pyruvate (M00001)
Glycine cleavage system (M00621)
Phosphate acetyltransferase-acetate kinase pathway, acetyl-CoA => acetate (M00579)
Pyruvate oxidation, pyruvate => acetyl-CoA (M00307)
